Lysine biosynthesis in an organism or community that the file does not name
Subsystem of S29_minglc_871_04-11-2021 (andreas-wagner-uzh/community-assembly-2022), a genome-scale metabolic model of an organism or community that the file does not name. It holds 6 reactions.
The model file names no subsystems; reactions are grouped by the subsystem or pathway that their identifiers have in BiGG, VMH, KEGG or MetaCyc, so a group may be only a fragment of its pathway.

1. 2,3,4,5-Tetrahydrodipicolinate:NAD+ oxidoreductase
   NAD + thdp ⇌ NADH + H+ + 23dhdp  (cytosol)

2. N6-(L-1,3-Dicarboxypropyl)-L-lysine:NADP+ oxidoreductase
   H2O + NADP + Saccharopine ⇌ NADPH + L-Glutamate + H+ + Allysine  (cytosol)

3. Acetyl-L,L-diaminopimelate aminotransferase
   L-Glutamate + L-2-Acetamido-6-oxopimelate → 2-Oxoglutarate + N-acetyl-LL-2,6-diaminopimelate  (cytosol)

4. L-2-Aminoadipate:2-oxoglutarate aminotransferase
   2-Oxoglutarate + L-2-Aminoadipate ⇌ L-Glutamate + 2-Oxoadipate  (cytosol)

5. (1R,2S)-1-hydroxybutane-1,2,4-tricarboxylate:NAD+ oxidoreductase
   NAD + Homoisocitrate ⇌ NADH + CO2 + H+ + 2-Oxoadipate  (cytosol)

6. N6-Acetyl-LL-2,6-diaminoheptanedioate amidohydrolase
   H2O + N-acetyl-LL-2,6-diaminopimelate ⇌ Acetate + 26dap-LL  (cytosol)